Phenylalanine metabolism in an organism or community that the file does not name
Subsystem of Aliivibrio_sp_A31_bc75_testmultiplegenomes (TheMEMOLab/SalmonMicrobialGenomeAtlas_SMGA), a genome-scale metabolic model of an organism or community that the file does not name. It holds 12 reactions and 16 genes.

1. L-Arogenate hydro-lyase (AROH), EC 4.2.1.51, 4.2.1.91
   L-Arogenate + H+ => CO2 + H2O + L-phenylalanine  (cytosol)
   Genes: Aliivibrio_sp._A31_bc75__testmultiplegenomes.RAST.CDS.540

2. Phenylalanine Transaminase (PHETA1), EC 2.6.1.1, 2.6.1.5, 2.6.1.57
   2-Oxoglutarate + L-phenylalanine <=> L-glutamate + keto-phenylpyruvate  (cytosol)
   Genes: Aliivibrio_sp._A31_bc75__testmultiplegenomes.RAST.CDS.844 or (Aliivibrio_sp._A31_bc75__testmultiplegenomes.RAST.CDS.3063 or Aliivibrio_sp._A31_bc75__testmultiplegenomes.RAST.CDS.296)

3. 3-deoxy-D-arabino-heptulosonate 7-phosphate synthetase (DDPA), EC 2.5.1.54
   D-Erythrose 4-phosphate + H2O + Phosphoenolpyruvate => 2-Dehydro-3-deoxy-D-arabino-heptonate 7-phosphate + phosphate  (cytosol)
   Genes: Aliivibrio_sp._A31_bc75__testmultiplegenomes.RAST.CDS.617 or Aliivibrio_sp._A31_bc75__testmultiplegenomes.RAST.CDS.3743 or Aliivibrio_sp._A31_bc75__testmultiplegenomes.RAST.CDS.1329

4. 3-dehydroquinate synthase (DHQS), EC 4.2.3.4
   2-Dehydro-3-deoxy-D-arabino-heptonate 7-phosphate => 3-Dehydroquinate + phosphate  (cytosol)
   Genes: Aliivibrio_sp._A31_bc75__testmultiplegenomes.RAST.CDS.2168

5. 3-dehydroquinate dehydratase, irreversible (DHQTi), EC 4.2.1.10
   3-Dehydroquinate => 3-Dehydroshikimate + H2O  (cytosol)
   Genes: Aliivibrio_sp._A31_bc75__testmultiplegenomes.RAST.CDS.2077

6. shikimate dehydrogenase (SHK3Dr), EC 1.1.1.25, 1.1.1.282
   3-Dehydroshikimate + H+ + NADPH <=> NADP+ + Shikimate  (cytosol)
   Genes: Aliivibrio_sp._A31_bc75__testmultiplegenomes.RAST.CDS.1921

7. shikimate kinase (SHKK), EC 2.7.1.71
   ATP + Shikimate => ADP + H+ + Shikimate 5-phosphate  (cytosol)
   Genes: Aliivibrio_sp._A31_bc75__testmultiplegenomes.RAST.CDS.2167

8. 3-phosphoshikimate 1-carboxyvinyltransferase (PSCVT), EC 2.5.1.19
   Phosphoenolpyruvate + Shikimate 5-phosphate <=> 5-O-(1-Carboxyvinyl)-3-phosphoshikimate + phosphate  (cytosol)
   Genes: Aliivibrio_sp._A31_bc75__testmultiplegenomes.RAST.CDS.1328 or Aliivibrio_sp._A31_bc75__testmultiplegenomes.RAST.CDS.2700

9. chorismate synthase (CHORS), EC 4.2.3.5
   5-O-(1-Carboxyvinyl)-3-phosphoshikimate => chorismate + phosphate  (cytosol)
   Genes: Aliivibrio_sp._A31_bc75__testmultiplegenomes.RAST.CDS.2655

10. chorismate mutase (CHORM), EC 5.4.99.5
   chorismate => Prephenate  (cytosol)
   Genes: (Aliivibrio_sp._A31_bc75__testmultiplegenomes.RAST.CDS.1328 or Aliivibrio_sp._A31_bc75__testmultiplegenomes.RAST.CDS.1321) or (Aliivibrio_sp._A31_bc75__testmultiplegenomes.RAST.CDS.1321 or Aliivibrio_sp._A31_bc75__testmultiplegenomes.RAST.CDS.540)

11. prephenate dehydratase (PPNDH), EC 4.2.1.51, 4.2.1.91
   H+ + Prephenate => CO2 + H2O + keto-phenylpyruvate  (cytosol)
   Genes: (Aliivibrio_sp._A31_bc75__testmultiplegenomes.RAST.CDS.1321 or Aliivibrio_sp._A31_bc75__testmultiplegenomes.RAST.CDS.1328) or (Aliivibrio_sp._A31_bc75__testmultiplegenomes.RAST.CDS.1321 or Aliivibrio_sp._A31_bc75__testmultiplegenomes.RAST.CDS.540)

12. 2-oxopent-4-enoate hydratase (OP4ENH), EC 4.2.1.80
   H2O + 2-Oxopent-4-enoate => 4-Hydroxy-2-oxopentanoate  (cytosol)
   Genes: Aliivibrio_sp._A31_bc75__testmultiplegenomes.RAST.CDS.799

Genes: Aliivibrio_sp._A31_bc75__testmultiplegenomes.RAST.CDS.540, Aliivibrio_sp._A31_bc75__testmultiplegenomes.RAST.CDS.1328, Aliivibrio_sp._A31_bc75__testmultiplegenomes.RAST.CDS.1321, Aliivibrio_sp._A31_bc75__testmultiplegenomes.RAST.CDS.2655, Aliivibrio_sp._A31_bc75__testmultiplegenomes.RAST.CDS.617, Aliivibrio_sp._A31_bc75__testmultiplegenomes.RAST.CDS.3743, Aliivibrio_sp._A31_bc75__testmultiplegenomes.RAST.CDS.1329, Aliivibrio_sp._A31_bc75__testmultiplegenomes.RAST.CDS.2168, Aliivibrio_sp._A31_bc75__testmultiplegenomes.RAST.CDS.2077, Aliivibrio_sp._A31_bc75__testmultiplegenomes.RAST.CDS.799, Aliivibrio_sp._A31_bc75__testmultiplegenomes.RAST.CDS.844, Aliivibrio_sp._A31_bc75__testmultiplegenomes.RAST.CDS.3063, Aliivibrio_sp._A31_bc75__testmultiplegenomes.RAST.CDS.296, Aliivibrio_sp._A31_bc75__testmultiplegenomes.RAST.CDS.2700, Aliivibrio_sp._A31_bc75__testmultiplegenomes.RAST.CDS.1921, Aliivibrio_sp._A31_bc75__testmultiplegenomes.RAST.CDS.2167